Transport, periplasmatic in Escherichia coli XH001 (part 3 of 6)
Subsystem of AGORA2 Escherichia coli XH001, a genome-scale metabolic model of Escherichia coli XH001, version 2.01. It holds 1140 reactions.

373. Crotonobetaine transport, periplasmatic (CTBTtpp)
   crotonobetaine [cytosol] -> crotonobetaine [periplasm]

374. Cu2+ diffusion extracellular to periplasm (CU2tex)
   Cu2+ [extracellular space] <-> Cu2+ [periplasm]

375. Copper transport via ABC system, periplasmatic (Cuabcpp)
   ATP [cytosol] + Cu2+ [periplasm] + H2O [cytosol] -> ADP [cytosol] + Cu2+ [cytosol] + H+ [cytosol] + phosphate [cytosol]

376. Copper export via ATPase, periplasmatic (Cut1pp)
   ATP [cytosol] + Cu2+ [cytosol] + H2O [cytosol] -> ADP [cytosol] + Cu2+ [periplasm] + H+ [cytosol] + phosphate [cytosol]

377. cerivastatin-M1-glucuronide diffusion extracellular to periplasm (CVM1GLUCtex)
   cerivastatin-M1-glucuronide [extracellular space] <-> cerivastatin-M1-glucuronide [periplasm]

378. Glucuronate transport in via proton symport cerivastatin-M1-glucuronide, periplasmatic (CVM1GLUCt2pp)
   cerivastatin-M1-glucuronide [periplasm] + H+ [periplasm] -> cerivastatin-M1-glucuronide [cytosol] + H+ [cytosol]

379. cerivastatin-M23-glucuronide diffusion extracellular to periplasm (CVM23GLUCtex)
   cerivastatin-M23-glucuronide [extracellular space] <-> cerivastatin-M23-glucuronide [periplasm]

380. Glucuronate transport in via proton symport cerivastatin-M23-glucuronide, periplasmatic (CVM23GLUCt2pp)
   cerivastatin-M23-glucuronide [periplasm] + H+ [periplasm] -> cerivastatin-M23-glucuronide [cytosol] + H+ [cytosol]

381. Cyanate diffusion extracellular to periplasm (CYNTtex)
   Cyanate [extracellular space] <-> Cyanate [periplasm]

382. Cyanate transport via proton symport, periplasmatic (CYNTt2pp)
   Cyanate [periplasm] + H+ [periplasm] -> Cyanate [cytosol] + H+ [cytosol]

383. Cytidine diffusion extracellular to periplasm (CYTDtex)
   Cytidine [extracellular space] <-> Cytidine [periplasm]

384. cytidine transport in via proton symport, periplasmatic (CYTDt2pp)
   Cytidine [periplasm] + H+ [periplasm] -> Cytidine [cytosol] + H+ [cytosol]

385. Cytidine Transport in via Sodium Symport, periplasmatic (CYTDt4pp)
   Cytidine [periplasm] + Sodium [periplasm] -> Cytidine [cytosol] + Sodium [cytosol]

386. Clonazepam diffusion extracellular to periplasm (CZPtex)
   Clonazepam [extracellular space] <-> Clonazepam [periplasm]

387. Deaminated Amiodarone Glucuronide (M14) diffusion extracellular to periplasm (DAA_GLCtex)
   Deaminated Amiodarone Glucuronide (M14) [extracellular space] <-> Deaminated Amiodarone Glucuronide (M14) [periplasm]

388. Glucuronate transport in via proton symport Deaminated Amiodarone Glucuronide (M14), periplasmatic (DAA_GLCt2pp)
   Deaminated Amiodarone Glucuronide (M14) [periplasm] + H+ [periplasm] -> Deaminated Amiodarone Glucuronide (M14) [cytosol] + H+ [cytosol]

389. beta-glucuronidase reaction product export Deaminated Amiodarone (M5), periplasmatic (DAAtepp)
   Deaminated Amiodarone (M5) [cytosol] -> Deaminated Amiodarone (M5) [periplasm]

390. Deaminated Amiodarone (M5) diffusion extracellular to periplasm (DAAtex)
   Deaminated Amiodarone (M5) [extracellular space] <-> Deaminated Amiodarone (M5) [periplasm]

391. 2-deoxyadenosine diffusion extracellular to periplasm (DAD_2tex)
   2-deoxyadenosine [extracellular space] <-> 2-deoxyadenosine [periplasm]

392. deoxyadenosine transport in via proton symport reversible, periplasmatic (DADNt2rpp)
   2-deoxyadenosine [periplasm] + H+ [periplasm] <-> 2-deoxyadenosine [cytosol] + H+ [cytosol]

393. Diclofenac Acyl Glucuronide diffusion extracellular to periplasm (DCF_GLCtex)
   Diclofenac Acyl Glucuronide [extracellular space] <-> Diclofenac Acyl Glucuronide [periplasm]

394. Glucuronate transport in via proton symport Diclofenac Acyl Glucuronide, periplasmatic (DCF_GLCt2pp)
   Diclofenac Acyl Glucuronide [periplasm] + H+ [periplasm] -> Diclofenac Acyl Glucuronide [cytosol] + H+ [cytosol]

395. beta-glucuronidase reaction product export Diclofenac, periplasmatic (DCFtepp)
   Diclofenac [cytosol] -> Diclofenac [periplasm]

396. Diclofenac diffusion extracellular to periplasm (DCFtex)
   Diclofenac [extracellular space] <-> Diclofenac [periplasm]

397. Deoxycytidine diffusion extracellular to periplasm (DCYTtex)
   Deoxycytidine [extracellular space] <-> Deoxycytidine [periplasm]

398. deoxycytidine transport in via proton symport reversible, periplasmatic (DCYTt2rpp)
   Deoxycytidine [periplasm] + H+ [periplasm] <-> Deoxycytidine [cytosol] + H+ [cytosol]

399. Di-N-Desethylamiodarone Glucuronide Conjugate (DDEA_Glc)  diffusion extracellular to periplasm (DDEA_GLCtex)
   Di-N-Desethylamiodarone Glucuronide Conjugate (DDEA_Glc) [extracellular space] <-> Di-N-Desethylamiodarone Glucuronide Conjugate (DDEA_Glc) [periplasm]

400. Glucuronate transport in via proton symport Di-N-Desethylamiodarone Glucuronide Conjugate (DDEA_Glc), periplasmatic (DDEA_GLCt2pp)
   Di-N-Desethylamiodarone Glucuronide Conjugate (DDEA_Glc) [periplasm] + H+ [periplasm] -> Di-N-Desethylamiodarone Glucuronide Conjugate (DDEA_Glc) [cytosol] + H+ [cytosol]

401. beta-glucuronidase reaction product export Di-N-Desethylamiodarone (DDEA), periplasmatic (DDEAtepp)
   Di-N-Desethylamiodarone (DDEA) [cytosol] -> Di-N-Desethylamiodarone (DDEA) [periplasm]

402. Di-N-Desethylamiodarone (DDEA)  diffusion extracellular to periplasm (DDEAtex)
   Di-N-Desethylamiodarone (DDEA) [extracellular space] <-> Di-N-Desethylamiodarone (DDEA) [periplasm]

403. Desmethylastemozole Glucuronide diffusion extracellular to periplasm (DES_ASTZL_GLCtex)
   Desmethylastemozole Glucuronide [extracellular space] <-> Desmethylastemozole Glucuronide [periplasm]

404. Glucuronate transport in via proton symport Desmethylastemozole Glucuronide, periplasmatic (DES_ASTZL_GLCt2pp)
   Desmethylastemozole Glucuronide [periplasm] + H+ [periplasm] -> Desmethylastemozole Glucuronide [cytosol] + H+ [cytosol]

405. beta-glucuronidase reaction product export Desmethylastemizole, periplasmatic (DES_ASTZLtepp)
   Desmethylastemizole [cytosol] -> Desmethylastemizole [periplasm]

406. Desmethylastemizole diffusion extracellular to periplasm (DES_ASTZLtex)
   Desmethylastemizole [extracellular space] <-> Desmethylastemizole [periplasm]

407. Gemcitabine diffusion extracellular to periplasm (DFDCYTDtex)
   Gemcitabine [extracellular space] <-> Gemcitabine [periplasm]

408. Cytidine Deaminase (Gemcitabine), periplasmatic (DFDCYTDDepp)
   Gemcitabine + H2O + H+ -> 2,2-Difluorodeoxyuridine + Ammonium  (periplasm)

409. 2,2-Difluorodeoxyuridine diffusion extracellular to periplasm (DFDURItex)
   2,2-Difluorodeoxyuridine [extracellular space] <-> 2,2-Difluorodeoxyuridine [periplasm]

410. Deoxyguanosine diffusion extracellular to periplasm (DGSNtex)
   Deoxyguanosine [extracellular space] <-> Deoxyguanosine [periplasm]

411. deoxyguanosine transport in via proton symport, periplasmatic (DGSNt2pp)
   Deoxyguanosine [periplasm] + H+ [periplasm] -> Deoxyguanosine [cytosol] + H+ [cytosol]

412. 2,3-dihydroxicinnamic acid diffusion extracellular to periplasm (DHCINNMtex)
   2,3-dihydroxicinnamic acid [extracellular space] <-> 2,3-dihydroxicinnamic acid [periplasm]

413. 2,3-dihydroxicinnamic acid transport in via proton symport reversible, periplasmatic (DHCINNMt2rpp)
   2,3-dihydroxicinnamic acid [periplasm] + H+ [periplasm] <-> 2,3-dihydroxicinnamic acid [cytosol] + H+ [cytosol]

414. 3-(2,3-Dihydroxyphenyl)propanoate diffusion extracellular to periplasm (DHPPPNtex)
   3-(2,3-Dihydroxyphenyl)propanoate [extracellular space] <-> 3-(2,3-Dihydroxyphenyl)propanoate [periplasm]

415. 3-(2,3-Dihydroxyphenyl)propanoate transport in via proton symport reversible, periplasmatic (DHPPPNt2rpp)
   3-(2,3-Dihydroxyphenyl)propanoate [periplasm] + H+ [periplasm] <-> 3-(2,3-Dihydroxyphenyl)propanoate [cytosol] + H+ [cytosol]

416. Digoxin 16-Glucuronide diffusion extracellular to periplasm (DIGOXIN_GLCtex)
   Digoxin 16-Glucuronide [extracellular space] <-> Digoxin 16-Glucuronide [periplasm]

417. Glucuronate transport in via proton symport Digoxin 16-Glucuronide, periplasmatic (DIGOXIN_GLCt2pp)
   Digoxin 16-Glucuronide [periplasm] + H+ [periplasm] -> Digoxin 16-Glucuronide [cytosol] + H+ [cytosol]

418. beta-glucuronidase reaction product export Digoxin, periplasmatic (DIGOXINtepp)
   Digoxin [cytosol] -> Digoxin [periplasm]

419. Digoxin diffusion extracellular to periplasm (DIGOXINtex)
   Digoxin [extracellular space] <-> Digoxin [periplasm]

420. Deoxyinosine diffusion extracellular to periplasm (DINtex)
   Deoxyinosine [extracellular space] <-> Deoxyinosine [periplasm]

421. deoxyinosine transport in via proton symport, periplasmatic (DINSt2pp)
   Deoxyinosine [periplasm] + H+ [periplasm] -> Deoxyinosine [cytosol] + H+ [cytosol]

422. Deleobuvir Glucuronide diffusion extracellular to periplasm (DLB_GLCtex)
   Deleobuvir Glucuronide [extracellular space] <-> Deleobuvir Glucuronide [periplasm]

423. Glucuronate transport in via proton symport Deleobuvir Glucuronide, periplasmatic (DLB_GLCt2pp)
   Deleobuvir Glucuronide [periplasm] + H+ [periplasm] -> Deleobuvir Glucuronide [cytosol] + H+ [cytosol]

424. beta-glucuronidase reaction product export Deleobuvir, periplasmatic (DLBtepp)
   Deleobuvir [cytosol] -> Deleobuvir [periplasm]

425. Deleobuvir diffusion extracellular to periplasm (DLBtex)
   Deleobuvir [extracellular space] <-> Deleobuvir [periplasm]

426. Dimethylamine diffusion extracellular to periplasm (DMAtex)
   Dimethylamine [extracellular space] <-> Dimethylamine [periplasm]

427. Dimethylamine transport via proton symport, reversible, periplasmatic (DMAt2rpp)
   Dimethylamine [periplasm] + H+ [periplasm] <-> Dimethylamine [cytosol] + H+ [cytosol]

428. Dimethyl sulfoxide diffusion extracellular to periplasm (DMSOtex)
   Dimethyl sulfoxide [extracellular space] <-> Dimethyl sulfoxide [periplasm]

429. Dimethyl sulfide diffusion extracellular to periplasm (DMStex)
   Dimethyl sulfide [extracellular space] <-> Dimethyl sulfide [periplasm]

430. beta-glucuronidase reaction product export 5-O-Desmethyl Donepezil, periplasmatic (DNPZ_5DEStepp)
   5-O-Desmethyl Donepezil [cytosol] -> 5-O-Desmethyl Donepezil [periplasm]

431. 5-O-Desmethyl Donepezil diffusion extracellular to periplasm (DNPZ_5DEStex)
   5-O-Desmethyl Donepezil [extracellular space] <-> 5-O-Desmethyl Donepezil [periplasm]

432. beta-glucuronidase reaction product export 6-O-Desmethyldonepezil, periplasmatic (DNPZ_6DEStepp)
   6-O-Desmethyldonepezil [cytosol] -> 6-O-Desmethyldonepezil [periplasm]

433. 6-O-Desmethyldonepezil diffusion extracellular to periplasm (DNPZ_6DEStex)
   6-O-Desmethyldonepezil [extracellular space] <-> 6-O-Desmethyldonepezil [periplasm]

434. Donepezil Metabolite M11 diffusion extracellular to periplasm (DNPZ_M11tex)
   Donepezil Metabolite M11 [extracellular space] <-> Donepezil Metabolite M11 [periplasm]

435. Glucuronate transport in via proton symport Donepezil Metabolite M11, periplasmatic (DNPZ_M11t2pp)
   Donepezil Metabolite M11 [periplasm] + H+ [periplasm] -> Donepezil Metabolite M11 [cytosol] + H+ [cytosol]

436. Donepezil Metabolite M12 diffusion extracellular to periplasm (DNPZ_M12tex)
   Donepezil Metabolite M12 [extracellular space] <-> Donepezil Metabolite M12 [periplasm]

437. Glucuronate transport in via proton symport Donepezil Metabolite M12, periplasmatic (DNPZ_M12t2pp)
   Donepezil Metabolite M12 [periplasm] + H+ [periplasm] -> Donepezil Metabolite M12 [cytosol] + H+ [cytosol]

438. Donepezil Metabolite M13 diffusion extracellular to periplasm (DNPZ_M13tex)
   Donepezil Metabolite M13 [extracellular space] <-> Donepezil Metabolite M13 [periplasm]

439. Glucuronate transport in via proton symport Donepezil Metabolite M13, periplasmatic (DNPZ_M13t2pp)
   Donepezil Metabolite M13 [periplasm] + H+ [periplasm] -> Donepezil Metabolite M13 [cytosol] + H+ [cytosol]

440. Donepezil Metabolite M14 diffusion extracellular to periplasm (DNPZ_M14tex)
   Donepezil Metabolite M14 [extracellular space] <-> Donepezil Metabolite M14 [periplasm]

441. Glucuronate transport in via proton symport Donepezil Metabolite M14, periplasmatic (DNPZ_M14t2pp)
   Donepezil Metabolite M14 [periplasm] + H+ [periplasm] -> Donepezil Metabolite M14 [cytosol] + H+ [cytosol]

442. beta-glucuronidase reaction product export Donepezil Metabolite M9, periplasmatic (DNPZ_M9tepp)
   Donepezil Metabolite M9 [cytosol] -> Donepezil Metabolite M9 [periplasm]

443. Donepezil Metabolite M9 diffusion extracellular to periplasm (DNPZ_M9tex)
   Donepezil Metabolite M9 [extracellular space] <-> Donepezil Metabolite M9 [periplasm]

444. Etravarine Dihydroxylated Glucuronide diffusion extracellular to periplasm (DOH_ETR_GLCtex)
   Etravarine Dihydroxylated Glucuronide [extracellular space] <-> Etravarine Dihydroxylated Glucuronide [periplasm]

445. Glucuronate transport in via proton symport Etravarine Dihydroxylated Glucuronide, periplasmatic (DOH_ETR_GLCt2pp)
   Etravarine Dihydroxylated Glucuronide [periplasm] + H+ [periplasm] -> Etravarine Dihydroxylated Glucuronide [cytosol] + H+ [cytosol]

446. beta-glucuronidase reaction product export Etravarine Dihydroxylated (M4  M5  M6), periplasmatic (DOH_ETRtepp)
   Etravarine Dihydroxylated (M4, M5, M6) [cytosol] -> Etravarine Dihydroxylated (M4, M5, M6) [periplasm]

447. Etravarine Dihydroxylated (M4, M5, M6) diffusion extracellular to periplasm (DOH_ETRtex)
   Etravarine Dihydroxylated (M4, M5, M6) [extracellular space] <-> Etravarine Dihydroxylated (M4, M5, M6) [periplasm]

448. Dihydroxyvoriconazole Glucuronide diffusion extracellular to periplasm (DOH_VCZ_GLCtex)
   Dihydroxyvoriconazole Glucuronide [extracellular space] <-> Dihydroxyvoriconazole Glucuronide [periplasm]

449. Glucuronate transport in via proton symport Dihydroxyvoriconazole Glucuronide, periplasmatic (DOH_VCZ_GLCt2pp)
   Dihydroxyvoriconazole Glucuronide [periplasm] + H+ [periplasm] -> Dihydroxyvoriconazole Glucuronide [cytosol] + H+ [cytosol]

450. beta-glucuronidase reaction product export Dihydroxyvoriconazole, periplasmatic (DOH_VCZtepp)
   Dihydroxyvoriconazole [cytosol] -> Dihydroxyvoriconazole [periplasm]

451. Dihydroxyvoriconazole diffusion extracellular to periplasm (DOH_VCZtex)
   Dihydroxyvoriconazole [extracellular space] <-> Dihydroxyvoriconazole [periplasm]

452. 2-deoxy-D-ribose diffusion extracellular to periplasm (DRIBtex)
   2-deoxy-D-ribose [extracellular space] <-> 2-deoxy-D-ribose [periplasm]

453. Deoxyribose transport via ABC system, periplasmatic (DRIBabcpp)
   ATP [cytosol] + 2-deoxy-D-ribose [periplasm] + H2O [cytosol] -> ADP [cytosol] + 2-deoxy-D-ribose [cytosol] + H+ [cytosol] + phosphate [cytosol]

454. Deoxyuridine diffusion extracellular to periplasm (DURItex)
   Deoxyuridine [extracellular space] <-> Deoxyuridine [periplasm]

455. deoxyuridine transport in via proton symport, periplasmatic (DURIt2pp)
   Deoxyuridine [periplasm] + H+ [periplasm] -> Deoxyuridine [cytosol] + H+ [cytosol]

456. Dextrorphan O-Glucuronide diffusion extracellular to periplasm (DXO_GLCtex)
   Dextrorphan O-Glucuronide [extracellular space] <-> Dextrorphan O-Glucuronide [periplasm]

457. Glucuronate transport in via proton symport Dextrorphan O-Glucuronide, periplasmatic (DXO_GLCt2pp)
   Dextrorphan O-Glucuronide [periplasm] + H+ [periplasm] -> Dextrorphan O-Glucuronide [cytosol] + H+ [cytosol]

458. beta-glucuronidase reaction product export Dextrorphan, periplasmatic (DXOtepp)
   Dextrorphan [cytosol] -> Dextrorphan [periplasm]

459. Dextrorphan diffusion extracellular to periplasm (DXOtex)
   Dextrorphan [extracellular space] <-> Dextrorphan [periplasm]

460. Efavirenz Glucuronide diffusion extracellular to periplasm (EFV_GLCtex)
   Efavirenz Glucuronide [extracellular space] <-> Efavirenz Glucuronide [periplasm]

461. Glucuronate transport in via proton symport Efavirenz Glucuronide, periplasmatic (EFV_GLCt2pp)
   Efavirenz Glucuronide [periplasm] + H+ [periplasm] -> Efavirenz Glucuronide [cytosol] + H+ [cytosol]

462. beta-glucuronidase reaction product export Efavirenz, periplasmatic (EFVtepp)
   Efavirenz [cytosol] -> Efavirenz [periplasm]

463. Efavirenz diffusion extracellular to periplasm (EFVtex)
   Efavirenz [extracellular space] <-> Efavirenz [periplasm]

464. Eltrombopag Glucuronide (M2) diffusion extracellular to periplasm (ELTR_GLCtex)
   Eltrombopag Glucuronide (M2) [extracellular space] <-> Eltrombopag Glucuronide (M2) [periplasm]

465. Glucuronate transport in via proton symport Eltrombopag Glucuronide (M2), periplasmatic (ELTR_GLCt2pp)
   Eltrombopag Glucuronide (M2) [periplasm] + H+ [periplasm] -> Eltrombopag Glucuronide (M2) [cytosol] + H+ [cytosol]

466. Eltrombopag M3 (Glucuronide Conjugate) diffusion extracellular to periplasm (ELTR_M3tex)
   Eltrombopag M3 (Glucuronide Conjugate) [extracellular space] <-> Eltrombopag M3 (Glucuronide Conjugate) [periplasm]

467. Glucuronate transport in via proton symport Eltrombopag M3 (Glucuronide Conjugate), periplasmatic (ELTR_M3t2pp)
   Eltrombopag M3 (Glucuronide Conjugate) [periplasm] + H+ [periplasm] -> Eltrombopag M3 (Glucuronide Conjugate) [cytosol] + H+ [cytosol]

468. Eltrombopag M4 (Glucuronide Conjugate) diffusion extracellular to periplasm (ELTR_M4tex)
   Eltrombopag M4 (Glucuronide Conjugate) [extracellular space] <-> Eltrombopag M4 (Glucuronide Conjugate) [periplasm]

469. Glucuronate transport in via proton symport Eltrombopag M4 (Glucuronide Conjugate), periplasmatic (ELTR_M4t2pp)
   Eltrombopag M4 (Glucuronide Conjugate) [periplasm] + H+ [periplasm] -> Eltrombopag M4 (Glucuronide Conjugate) [cytosol] + H+ [cytosol]

470. beta-glucuronidase reaction product export Eltrombopag, periplasmatic (ELTRtepp)
   Eltrombopag [cytosol] -> Eltrombopag [periplasm]

471. Eltrombopag diffusion extracellular to periplasm (ELTRtex)
   Eltrombopag [extracellular space] <-> Eltrombopag [periplasm]

472. 17beta-estradiol 3-glucosiduronic acid diffusion extracellular to periplasm (ESTRADIOLGLCtex)
   17beta-estradiol 3-glucosiduronic acid [extracellular space] <-> 17beta-estradiol 3-glucosiduronic acid [periplasm]

473. Glucuronate transport in via proton symport estradiol-17-glucuronide, periplasmatic (ESTRADIOLGLCt2ipp)
   17beta-estradiol 3-glucosiduronic acid [periplasm] + H+ [periplasm] -> 17beta-estradiol 3-glucosiduronic acid [cytosol] + H+ [cytosol]

474. beta-glucuronidase reaction product export estradiol, periplasmatic (ESTRADIOLtepp)
   Estradiol c [cytosol] -> Estradiol c [periplasm]

475. estradiol diffusion extracellular to periplasm (ESTRADIOLtex)
   Estradiol c [extracellular space] <-> Estradiol c [periplasm]

476. 16-Glucuronide-estriol diffusion extracellular to periplasm (ESTRIOLGLCtex)
   16-Glucuronide-estriol [extracellular space] <-> 16-Glucuronide-estriol [periplasm]

477. Glucuronate transport in via proton symport estriol-16-glucuronide, periplasmatic (ESTRIOLGLCt2pp)
   16-Glucuronide-estriol [periplasm] + H+ [periplasm] -> 16-Glucuronide-estriol [cytosol] + H+ [cytosol]

478. beta-glucuronidase reaction product export estriol, periplasmatic (ESTRIOLtepp)
   Estriol c [cytosol] -> Estriol c [periplasm]

479. estriol diffusion extracellular to periplasm (ESTRIOLtex)
   Estriol c [extracellular space] <-> Estriol c [periplasm]

480. estrone 3-glucosiduronic acid diffusion extracellular to periplasm (ESTRONEGLCtex)
   estrone 3-glucosiduronic acid [extracellular space] <-> estrone 3-glucosiduronic acid [periplasm]

481. Glucuronate transport in via proton symport Estrone-3-glucuronide, periplasmatic (ESTRONEGLCt2pp)
   estrone 3-glucosiduronic acid [periplasm] + H+ [periplasm] -> estrone 3-glucosiduronic acid [cytosol] + H+ [cytosol]

482. estrone diffusion extracellular to periplasm (ESTRONEtex)
   Estrone cytosol [extracellular space] <-> Estrone cytosol [periplasm]

483. beta-glucuronidase reaction product export estrone, periplasmatic (ESTRONEtpp)
   Estrone cytosol [cytosol] -> Estrone cytosol [periplasm]

484. etha[c] diffusion extracellular to periplasm (ETHAtex)
   Ethanolamine [extracellular space] <-> Ethanolamine [periplasm]

485. Ethanolamine transport in via proton symport, periplasmatic (ETHAt2pp)
   Ethanolamine [periplasm] + H+ [periplasm] -> Ethanolamine [cytosol] + H+ [cytosol]

486. ethanesulfonate diffusion extracellular to periplasm (ETHSO3tex)
   ethanesulfonate [extracellular space] <-> ethanesulfonate [periplasm]

487. ethanesulfonate transport via ABC system, periplasmatic (ETHSO3abcpp)
   ATP [cytosol] + ethanesulfonate [periplasm] + H2O [cytosol] -> ADP [cytosol] + ethanesulfonate [cytosol] + H+ [cytosol] + phosphate [cytosol]

488. ethanol diffusion extracellular to periplasm (ETOHtex)
   Ethanol [extracellular space] <-> Ethanol [periplasm]

489. ethanol reversible transport via proton symport, periplasmatic (ETOHt2rpp)
   Ethanol [periplasm] + H+ [periplasm] <-> Ethanol [cytosol] + H+ [cytosol]

490. Ezetimibe Glucuronide diffusion extracellular to periplasm (EZTMB_GLCtex)
   Ezetimibe Glucuronide [extracellular space] <-> Ezetimibe Glucuronide [periplasm]

491. Glucuronate transport in via proton symport Ezetimibe Glucuronide, periplasmatic (EZTMB_GLCt2pp)
   Ezetimibe Glucuronide [periplasm] + H+ [periplasm] -> Ezetimibe Glucuronide [cytosol] + H+ [cytosol]

492. beta-glucuronidase reaction product export Ezetimibe, periplasmatic (EZTMBtepp)
   Ezetimibe [cytosol] -> Ezetimibe [periplasm]

493. Ezetimibe diffusion extracellular to periplasm (EZTMBtex)
   Ezetimibe [extracellular space] <-> Ezetimibe [periplasm]

494. formaldehyde diffusion extracellular to periplasm (FALDtex)
   formaldehyde [extracellular space] <-> formaldehyde [periplasm]

495. Free Diffusion, periplasmatic (r1421pp)
   formaldehyde [periplasm] <-> formaldehyde [cytosol]

496. 5-Fluorocytosine diffusion extracellular to periplasm (FCSNtex)
   5-Fluorocytosine [extracellular space] <-> 5-Fluorocytosine [periplasm]

497. 5-fluorocytosine transport via Faciliated Diffusion, periplasmatic (FCSNtpp)
   5-Fluorocytosine [periplasm] <-> 5-Fluorocytosine [cytosol]

498. Fe2+ diffusion extracellular to periplasm (FE2tex)
   Fe2+ [extracellular space] <-> Fe2+ [periplasm]

499. iron (II) transport via ABC system, periplasmatic (FE2abcpp)
   ATP [cytosol] + Fe2+ [periplasm] + H2O [cytosol] -> ADP [cytosol] + Fe2+ [cytosol] + H+ [cytosol] + phosphate [cytosol]

500. Fe3+ diffusion extracellular to periplasm (FE3tex)
   Fe3+ [extracellular space] <-> Fe3+ [periplasm]

501. iron (III) transport via ABC system, periplasmatic (FE3abcpp), EC 3.6.3.30
   ATP [cytosol] + Fe3+ [periplasm] + H2O [cytosol] -> ADP [cytosol] + Fe3+ [cytosol] + H+ [cytosol] + phosphate [cytosol]

502. iron III transport, periplasmatic (FE3t4pp)
   Fe3+ [periplasm] -> Fe3+ [cytosol]

503. Ferrichrome diffusion extracellular to periplasm (FECRMtex)
   Ferrichrome [extracellular space] <-> Ferrichrome [periplasm]

504. Ferrichrome transport via ABC module, periplasmatic (FECRMabcpp), EC 3.6.3.34
   ATP [cytosol] + Ferrichrome [periplasm] + H2O [cytosol] -> ADP [cytosol] + Ferrichrome [cytosol] + H+ [cytosol] + phosphate [cytosol]

505. Folate secretion, periplasmatic (FOLtepp)
   Folate [cytosol] -> Folate [periplasm]

506. Folate diffusion extracellular to periplasm (FOLtex)
   Folate [extracellular space] <-> Folate [periplasm]

507. Formate diffusion extracellular to periplasm (FORtex)
   Formate [extracellular space] <-> Formate [periplasm]

508. formate transport in via proton symport, periplasmatic (FORt2rpp)
   Formate [periplasm] + H+ [periplasm] <-> Formate [cytosol] + H+ [cytosol]

509. D-Fructuronate diffusion extracellular to periplasm (FRUURtex)
   D-Fructuronate [extracellular space] <-> D-Fructuronate [periplasm]

510. D-fructuronate transport via proton symport, reversible, periplasmatic (FRUURt2rpp)
   D-Fructuronate [periplasm] + H+ [periplasm] <-> D-Fructuronate [cytosol] + H+ [cytosol]

511. D-Fructose diffusion extracellular to periplasm (FRUtex)
   D-Fructose [extracellular space] <-> D-Fructose [periplasm]

512. D-fructose transport via PEP:Pyr PTS, periplasmatic (FRUptspp)
   D-Fructose [periplasm] + Phosphoenolpyruvate [cytosol] -> D-Fructose 1-phosphate [cytosol] + Pyruvate [cytosol]

513. L-Fucose 1-phosphate diffusion extracellular to periplasm (FUC1P_Ltex)
   L-Fucose 1-phosphate [extracellular space] <-> L-Fucose 1-phosphate [periplasm]

514. Fucose 1-phosphate transport via phosphate antiport, periplasmatic (F1PPtpp)
   L-Fucose 1-phosphate [periplasm] + 2 phosphate [cytosol] <-> L-Fucose 1-phosphate [cytosol] + 2 phosphate [periplasm]

515. Fumarate diffusion extracellular to periplasm (FUMtex)
   Fumarate [extracellular space] <-> Fumarate [periplasm]

516. Fumarate transport via proton symport (2 H), periplasmatic (FUMt2_2pp)
   Fumarate [periplasm] + 2 H+ [periplasm] -> Fumarate [cytosol] + 2 H+ [cytosol]

517. Fumarate transport via diffusion, periplasmatic (FUMtpp)
   Fumarate [cytosol] <-> Fumarate [periplasm]

518. fumarate irreversible transport via symport, periplasmatic (FUMt2pp)
   Fumarate [periplasm] + H+ [periplasm] -> Fumarate [cytosol] + H+ [cytosol]

519. fluvstatin-glucuronide diffusion extracellular to periplasm (FVSGLUCtex)
   fluvstatin-glucuronide [extracellular space] <-> fluvstatin-glucuronide [periplasm]

520. Glucuronate transport in via proton symport fluvstatin-glucuronide, periplasmatic (FVSGLUCt2pp)
   fluvstatin-glucuronide [periplasm] + H+ [periplasm] -> fluvstatin-glucuronide [cytosol] + H+ [cytosol]

521. des-isopropyl-dihydro-fluvastatin-tetranor-glucuronide diffusion extracellular to periplasm (FVSTETGLUtex)
   des-isopropyl-dihydro-fluvastatin-tetranor-glucuronide [extracellular space] <-> des-isopropyl-dihydro-fluvastatin-tetranor-glucuronide [periplasm]

522. Glucuronate transport in via proton symport des-isopropyl-dihydro-fluvastatin-tetranor-glucuronide, periplasmatic (FVSTETGLUt2pp)
   des-isopropyl-dihydro-fluvastatin-tetranor-glucuronide [periplasm] + H+ [periplasm] -> des-isopropyl-dihydro-fluvastatin-tetranor-glucuronide [cytosol] + H+ [cytosol]

523. beta-glucuronidase reaction product export des-isopropyl-dihydro-fluvastatin-tetranor, periplasmatic (FVSTETtepp)
   des-isopropyl-dihydro-fluvastatin-tetranor [cytosol] -> des-isopropyl-dihydro-fluvastatin-tetranor [periplasm]

524. des-isopropyl-dihydro-fluvastatin-tetranor diffusion extracellular to periplasm (FVSTETtex)
   des-isopropyl-dihydro-fluvastatin-tetranor [extracellular space] <-> des-isopropyl-dihydro-fluvastatin-tetranor [periplasm]

525. beta-glucuronidase reaction product export fluvastatin, periplasmatic (FVStepp)
   fluvastatin [cytosol] -> fluvastatin [periplasm]

526. fluvastatin diffusion extracellular to periplasm (FVStex)
   fluvastatin [extracellular space] <-> fluvastatin [periplasm]

527. D-Glucose 6-phosphate diffusion extracellular to periplasm (G6Ptex)
   D-Glucose 6-phosphate [extracellular space] <-> D-Glucose 6-phosphate [periplasm]

528. Glucose-6-phosphate transport via phosphate antiport, periplasmatic (G6Pt6_2pp)
   D-Glucose 6-phosphate [periplasm] + 2 phosphate [cytosol] -> D-Glucose 6-phosphate [cytosol] + 2 phosphate [periplasm]

529. D-Galactonate diffusion extracellular to periplasm (GALCTN_Dtex)
   D-Galactonate [extracellular space] <-> D-Galactonate [periplasm]

530. D-galactonate transport via proton symport, reversible, periplasmatic (GALCTNt2rpp)
   D-Galactonate [periplasm] + H+ [periplasm] <-> D-Galactonate [cytosol] + H+ [cytosol]

531. D-Galactarate diffusion extracellular to periplasm (GALCT_Dtex)
   D-Galactarate [extracellular space] <-> D-Galactarate [periplasm]

532. galactarate transport in via proton symport, periplasmatic (GALACtpp)
   D-Galactarate [periplasm] + H+ [periplasm] <-> D-Galactarate [cytosol] + H+ [cytosol]

533. galactitol diffusion extracellular to periplasm (GALTtex)
   galactitol [extracellular space] <-> galactitol [periplasm]

534. Galactitol transport via PEP:Pyr PTS, periplasmatic (GALTptspp)
   galactitol [periplasm] + Phosphoenolpyruvate [cytosol] -> Galactitol 1-phosphate [cytosol] + Pyruvate [cytosol]

535. galacturonate transport in via proton symport, periplasmatic (GALURt2rpp)
   D-Galacturonate [cytosol] + H+ [cytosol] <-> D-Galacturonate [periplasm] + H+ [periplasm]

536. D-Galacturonate diffusion extracellular to periplasm (GALURtex)
   D-Galacturonate [extracellular space] <-> D-Galacturonate [periplasm]

537. D-Galactose diffusion extracellular to periplasm (GALtex)
   D-Galactose [extracellular space] <-> D-Galactose [periplasm]

538. D-galactose transport via ABC system, periplasmatic (GALabcpp), EC 3.6.3.17
   ATP [cytosol] + D-Galactose [periplasm] + H2O [cytosol] -> ADP [cytosol] + D-Galactose [cytosol] + H+ [cytosol] + phosphate [cytosol]

539. Galactose Transport (Uniport), periplasmatic (GALt1rpp)
   D-Galactose [periplasm] <-> D-Galactose [cytosol]

540. D-Galactose Transport via Proton Symport, periplasmatic (GALt2_2ipp)
   D-Galactose [periplasm] + 2 H+ [periplasm] -> D-Galactose [cytosol] + 2 H+ [cytosol]

541. D-Glucosamine diffusion extracellular to periplasm (GAMtex)
   D-Glucosamine [extracellular space] <-> D-Glucosamine [periplasm]

542. D-glucosamine transport via PEP:Pyr PTS, periplasmatic (GAMptspp)
   D-Glucosamine [periplasm] + Phosphoenolpyruvate [cytosol] -> D-Glucosamine 6-phosphate [cytosol] + Pyruvate [cytosol]

543. gamma-butyrobetaine transport, periplasmatic (GBBTNtpp)
   gamma-butyrobetaine [cytosol] -> gamma-butyrobetaine [periplasm]

544. glucuronide-conjugate of 3-methoxy-acetaminophen diffusion extracellular to periplasm (GLC3MEACPtex)
   glucuronide-conjugate of 3-methoxy-acetaminophen [extracellular space] <-> glucuronide-conjugate of 3-methoxy-acetaminophen [periplasm]

545. Glucuronate transport in via proton symport glucuronide-conjugate of 3-methoxy-acetaminophen, periplasmatic (GLC3MEACPt2pp)
   glucuronide-conjugate of 3-methoxy-acetaminophen [periplasm] + H+ [periplasm] -> glucuronide-conjugate of 3-methoxy-acetaminophen [cytosol] + H+ [cytosol]

546. D-gluconate diffusion extracellular to periplasm (GLCNtex)
   D-gluconate [extracellular space] <-> D-gluconate [periplasm]

547. D-gluconate transport via proton symport, reversible, periplasmatic (GLCNt2rpp)
   D-gluconate [periplasm] + H+ [periplasm] <-> D-gluconate [cytosol] + H+ [cytosol]

548. D-glucarate(2-) diffusion extracellular to periplasm (GLCRtex)
   D-glucarate(2-) [extracellular space] <-> D-glucarate(2-) [periplasm]

549. glucarate transport in via proton symport, periplasmatic (GLCRt2pp)
   D-glucarate(2-) [periplasm] + H+ [periplasm] <-> D-glucarate(2-) [cytosol] + H+ [cytosol]

550. D-glucuronate diffusion extracellular to periplasm (GLCURtex)
   D-glucuronate [extracellular space] <-> D-glucuronate [periplasm]

551. glucuronate transport in via proton symport, periplasmatic (GLCURt2rpp)
   D-glucuronate [periplasm] + H+ [periplasm] <-> D-glucuronate [cytosol] + H+ [cytosol]

552. D-glucose diffusion extracellular to periplasm (GLC_Dtex)
   D-glucose [extracellular space] <-> D-glucose [periplasm]

553. D-glucose transport via ABC system, periplasmatic (GLCabcpp), EC 3.6.3.17
   ATP [cytosol] + D-glucose [periplasm] + H2O [cytosol] -> ADP [cytosol] + D-glucose [cytosol] + H+ [cytosol] + phosphate [cytosol]

554. D-glucose transport via PEP:Pyr PTS, periplasmatic (GLCptspp)
   D-glucose [periplasm] + Phosphoenolpyruvate [cytosol] -> D-Glucose 6-phosphate [cytosol] + Pyruvate [cytosol]

555. L-glutamine diffusion extracellular to periplasm (GLN_Ltex)
   L-glutamine [extracellular space] <-> L-glutamine [periplasm]

556. L-glutamine transport via ABC system, periplasmatic (GLNabcpp), EC 3.6.3.21
   ATP [cytosol] + L-glutamine [periplasm] + H2O [cytosol] -> ADP [cytosol] + L-glutamine [cytosol] + H+ [cytosol] + phosphate [cytosol]

557. L-glutamine reversible transport via proton symport, periplasmatic (GLNt2rpp)
   L-glutamine [periplasm] + H+ [periplasm] <-> L-glutamine [cytosol] + H+ [cytosol]

558. Galantamine Glucuronide diffusion extracellular to periplasm (GLTMN_GLCtex)
   Galantamine Glucuronide [extracellular space] <-> Galantamine Glucuronide [periplasm]

559. Glucuronate transport in via proton symport Galantamine Glucuronide, periplasmatic (GLTMN_GLCt2pp)
   Galantamine Glucuronide [periplasm] + H+ [periplasm] -> Galantamine Glucuronide [cytosol] + H+ [cytosol]

560. beta-glucuronidase reaction product export Galantamine, periplasmatic (GLTMNtepp)
   Galantamine [cytosol] -> Galantamine [periplasm]

561. Galantamine diffusion extracellular to periplasm (GLTMNtex)
   Galantamine [extracellular space] <-> Galantamine [periplasm]

562. L-glutamate diffusion extracellular to periplasm (GLU_Ltex)
   L-glutamate [extracellular space] <-> L-glutamate [periplasm]

563. L-glutamate transport via ABC system, periplasmatic (GLUabcpp), EC 3.6.3.21
   ATP [cytosol] + L-glutamate [periplasm] + H2O [cytosol] -> ADP [cytosol] + L-glutamate [cytosol] + H+ [cytosol] + phosphate [cytosol]

564. L-glutamate transport in via proton symport, periplasmatic (GLUt2pp)
   L-glutamate [periplasm] + H+ [periplasm] -> L-glutamate [cytosol] + H+ [cytosol]

565. Major Facilitator (Mfs) Tcdb:2.A.18.6.3, periplasmatic (r1144pp)
   L-glutamate [periplasm] + Sodium [periplasm] -> L-glutamate [cytosol] + Sodium [cytosol]

566. Glycyl-L-asparagine diffusion extracellular to periplasm (GLYASNtex)
   Glycyl-L-asparagine [extracellular space] <-> Glycyl-L-asparagine [periplasm]

567. Glycyl-L-asparagine transport via ABC system, periplasmatic (GLYASNabcpp)
   ATP [cytosol] + Glycyl-L-asparagine [periplasm] + H2O [cytosol] -> ADP [cytosol] + Glycyl-L-asparagine [cytosol] + H+ [cytosol] + phosphate [cytosol]

568. Glycyl-L-aspartate diffusion extracellular to periplasm (GLYASPtex)
   Glycyl-L-aspartate [extracellular space] <-> Glycyl-L-aspartate [periplasm]